One subsystem of KBase model GCF_000218625.1, a genome-scale metabolic model of Flexistipes sinusarabici DSM 4947: 18 reactions and 14 genes.
The model file names no subsystems; reactions are grouped by the subsystem or pathway that their identifiers have in BiGG, VMH, KEGG or MetaCyc, so a group may be only a fragment of its pathway.

- ATP + L-Aspartate <=> ADP + 4-Phospho-L-aspartate in the cytosol. ATP:L-aspartate 4-phosphotransferase (EC 2.7.2.4), encoded by FLEXSI_RS05655.
- NADPH + H+ + 4-Phospho-L-aspartate => NADP + Phosphate + L-Aspartate4-semialdehyde in the cytosol. L-Aspartate-4-semialdehyde:NADP+ oxidoreductase (phosphorylating) (EC 1.2.1.11), encoded by FLEXSI_RS06000.
- NAD + L-Homoserine <=> NADH + H+ + L-Aspartate4-semialdehyde in the cytosol. L-Homoserine:NAD+ oxidoreductase (EC 1.1.1.3), encoded by FLEXSI_RS05645.
- NADP + L-Homoserine <=> NADPH + H+ + L-Aspartate4-semialdehyde in the cytosol. L-Homoserine:NADP+ oxidoreductase (EC 1.1.1.3), encoded by FLEXSI_RS05645.
- ATP + Glycerate <=> ADP + H+ + 3-Phosphoglycerate in the cytosol. ATP:(R)-glycerate 3-phosphotransferase (EC 2.7.1.31), encoded by FLEXSI_RS02725.
- NAD + 3-Phosphoglycerate <=> NADH + H+ + 3-Phosphonooxypyruvate in the cytosol. 3-Phospho-D-glycerate:NAD+ 2-oxidoreductase (EC 1.1.1.95), encoded by FLEXSI_RS05360.
- H2O + Glycine + 5-10-Methylenetetrahydrofolate <=> L-Serine + Tetrahydrofolate in the cytosol. 5,10-Methylenetetrahydrofolate:glycine hydroxymethyltransferase (EC 2.1.2.1), encoded by FLEXSI_RS07310.
- L-Serine + Indoleglycerol phosphate => H2O + L-Tryptophan + Glyceraldehyde3-phosphate in the cytosol. L-serine hydro-lyase [adding 1-C-(indol-3-yl)glycerol 3-phosphate; L-tryptophan and glyceraldehyde-3-phosphate-forming] (EC 4.2.1.20), encoded by FLEXSI_RS10280 and FLEXSI_RS10285.
- NADP + Glycerate <=> NADPH + H+ + Hydroxypyruvate in the cytosol. D-Glycerate:NADP+ 2-oxidoreductase (EC 1.1.1.79, 1.1.1.81), encoded by FLEXSI_RS09425.
- NAD + Glycerate <=> NADH + H+ + Hydroxypyruvate in the cytosol. D-Glycerate:NAD+ 2-oxidoreductase (EC 1.1.1.26, 1.1.1.29, 1.1.1.81), encoded by FLEXSI_RS09425.
- L-Alanine + Hydroxypyruvate => Pyruvate + L-Serine in the cytosol. L-Serine:pyruvate aminotransferase (EC 2.6.1.51), no gene assigned.
- NAD + Choline <=> NADH + H+ + Betaine aldehyde in the cytosol. choline dehydrogenase (EC 1.1.1.1), encoded by FLEXSI_RS03875.
- H2O + NAD + Betaine aldehyde => NADH + 2 H+ + BET in the cytosol. p-cumic alcohol:NAD+ oxidoreductase (EC 1.2.1.8), encoded by FLEXSI_RS03880.
- Homocysteine + BET => L-Methionine + Dimethylglycine in the cytosol. Trimethylaminoacetate:L-homosysteine S-methyltransferase (EC 2.1.1.5), encoded by FLEXSI_RS04765.
- H2O + NADP + Betaine aldehyde => NADPH + 2 H+ + BET in the cytosol. p-Cumic alcohol:NADP+ oxidoreductase (EC 1.2.1.8), encoded by FLEXSI_RS03880.
- ATP + L-Homoserine => ADP + H+ + O-Phospho-L-homoserine in the cytosol. ATP:L-homoserine O-phosphotransferase (EC 2.7.1.39), no gene assigned.
- H2O + O-Phospho-L-homoserine => Phosphate + L-Threonine in the cytosol. O-phospho-L-homoserine phosphate-lyase (adding water;L-threonine-forming) (EC 4.2.3.1, 4.2.99.2), encoded by FLEXSI_RS00395.
- L-Threonine => NH3 + 2-Oxobutyrate in the cytosol. L-threonine ammonia-lyase (2-oxobutanoate-forming) (EC 4.3.1.19), encoded by FLEXSI_RS05380.

Genes: FLEXSI_RS03880, FLEXSI_RS05655, FLEXSI_RS02725, FLEXSI_RS07310, FLEXSI_RS05645, FLEXSI_RS06000, FLEXSI_RS05380, FLEXSI_RS09425, FLEXSI_RS04765, FLEXSI_RS00395, FLEXSI_RS05360, FLEXSI_RS03875, FLEXSI_RS10280, FLEXSI_RS10285

Subsystem: Glycine, serine and threonine metabolism